PWY-5386-1 in Ectocarpus
Subsystem of 16bestgem Ectocarpus sp6 SP, a genome-scale metabolic model of Ectocarpus. It holds 3 reactions and 15 genes.

1. (R)-S-Lactoylglutathione methylglyoxal-lyase (isomerizing) (GLYOXI-RXN)
   (R)-S-lactoylglutathione <-> methylglyoxal + glutathione  (cytosol)
   Genes: (Ecto_sp6_S_contig3_9153_1) or (Ecto_sp6_S_contig52_13757_1) or (Ecto_sp6_S_contig8_17008_1) or (Ecto_sp6_S_contig84_17559_1) or (Ecto_sp6_S_contig8_17008_1 and Ecto_sp6_S_contig52_13757_1) or (Ecto_sp6_S_contig43_12238_1) or (Ecto_sp6_S_contig31_9471_1) or (Ecto_sp6_S_contig50_13492_1)

2. S-(2-Hydroxyacyl)glutathione hydrolase (GLYOXII-RXN)
   (R)-S-lactoylglutathione + H2O -> H+ + glutathione + (R)-lactate  (cytosol)
   Genes: (Ecto_sp6_S_contig96_18640_1) or (Ecto_sp6_S_contig18_5231_1) or (Ecto_sp6_S_contig54_14013_1) or (Ecto_sp6_S_contig39_11147_1)

3. D-lactate dehydrogenase (cytochrome) (D-LACTATE-DEHYDROGENASE-CYTOCHROME-RXN)
   (R)-lactate + 2 an oxidized c-type cytochrome -> pyruvate + 2 a reduced c-type cytochrome + 2 H+  (cytosol)
   Genes: (Ecto_sp6_S_contig83_17530_1) or (Ecto_sp6_S_contig13_2859_1) or (Ecto_sp6_S_contig41_11915_1) or (Ecto_sp6_S_contig75_16619_1)

Genes: Ecto_sp6_S_contig83_17530_1, Ecto_sp6_S_contig13_2859_1, Ecto_sp6_S_contig41_11915_1, Ecto_sp6_S_contig75_16619_1, Ecto_sp6_S_contig3_9153_1, Ecto_sp6_S_contig52_13757_1, Ecto_sp6_S_contig8_17008_1, Ecto_sp6_S_contig84_17559_1, Ecto_sp6_S_contig43_12238_1, Ecto_sp6_S_contig31_9471_1, Ecto_sp6_S_contig50_13492_1, Ecto_sp6_S_contig96_18640_1, Ecto_sp6_S_contig18_5231_1, Ecto_sp6_S_contig54_14013_1, Ecto_sp6_S_contig39_11147_1